Path2Models BMID000000141449: Phenylpropanoid biosynthesis
Organism: Thioalkalivibrio sp. (strain HL-EbGR7)
3 reactions and 1 gene.
The model assigns no subsystems; reactions are grouped by the KEGG pathway of their KEGG reaction, so a group may be only a fragment of its pathway. Arrows are two-way because the pipeline did not curate directions.

1. Donor:hydrogen-peroxide oxidoreductase (MNXR15520_i), EC 1.11.1.21, 1.11.1.7
   4-hydroxycinnamyl alcohol <=> p-hydroxyphenyl lignin  (intracellular)
   Genes: Tgr7_1107
   KEGG R04007

2. Donor:hydrogen-peroxide oxidoreductase (MNXR15083_i), EC 1.11.1.21, 1.11.1.7
   coniferol <=> guaiacyl lignin  (intracellular)
   Genes: Tgr7_1107
   KEGG R02596

3. Donor:hydrogen-peroxide oxidoreductase (MNXR35951_i), EC 1.11.1.21, 1.11.1.7
   sinapyl alcohol <=> syringal lignin  (intracellular)
   Genes: Tgr7_1107
   KEGG R03919